R_intestinalis (behzadk/ParaGEM): Butanoate metabolism
Organism: an organism or community that the file does not name
3 reactions and 1 gene.
The model file names no subsystems; reactions are grouped by the subsystem or pathway that their identifiers have in BiGG, VMH, KEGG or MetaCyc, so a group may be only a fragment of its pathway.

1. Butyrate kinase (BUTKr), EC 2.7.2.7
   ATP + Butyrate (n-C4:0) → ADP + Butanoyl phosphate  (cytosol)

2. Phosphate butyryltransferase (PBUTT), EC 2.3.1.19
   Butanoyl-CoA + Phosphate ⇌ CoA + Butanoyl phosphate  (cytosol)
   Genes: EEU99504_1

3. HCO3 equilibration reaction (HCO3E), EC 4.2.1.1
   CO2 + H2O ⇌ H+ + Bicarbonate  (cytosol)
   Genes: none (spontaneous)